Path2Models BMID000000142747: Geraniol degradation
Organism: Leptospira interrogans serogroup Icterohaemorrhagiae serovar Lai (strain IPAV)
2 reactions and 2 genes.
The model assigns no subsystems; reactions are grouped by the KEGG pathway of their KEGG reaction, so a group may be only a fragment of its pathway. Arrows are two-way because the pipeline did not curate directions.

1. 3-hydroxy-5-methylhex-4-enoyl-CoA hydro-lyase, EC 4.2.1.-, 4.2.1.17
   H2O + (2E)-5-methylhexa-2,4-dienoyl-CoA ⇌ 3-hydroxy-5-methylhex-4-enoyl-CoA  (intracellular)
   Genes: LIF_A0836
   KEGG R08093

2. 3-hydroxy-3-(4-methylpent-3-en-1-yl)glutaryl-CoA acetate-lyase (7-methyl-3-oxooct-6-enoyl-CoA-forming), EC 4.1.3.26, 4.1.3.4
   4 H(+) + acetate + 7-methyl-3-oxooct-6-enoyl-CoA OK ⇌ 4 H(+) + 3-hydroxy-3-(4-methylpent-3-en-1-yl)glutaryl-CoA(5-)  (intracellular)
   Genes: LIF_A0692
   KEGG R08090

Genes: LIF_A0836, LIF_A0692